A KEGG organism pathway
Organism: Pseudomonas nanhaiensis (Prokaryotes > Bacteria > other Gammaproteobacteria > Halopseudomonas)
The steps and any description are KEGG's general ones. This genome's genes are matched to them by orthology.
Only part of this genome's gene assignments is listed here. (part 2 of 7)

Reaction sequence 6
Step 8: (R)-3-Hydroxy-3-methyl-2-oxopentanoate => (R)-2,3-Dihydroxy-3-methylpentanoate. (R)-2,3-Dihydroxy-3-methylpentanoate + NADP+ <=> (R)-3-Hydroxy-3-methyl-2-oxopentanoate + NADPH + H+ (R05068, EC 1.1.1.86). Catalysed by ketol-acid reductoisomerase: ilvC.
Step 9: (R)-2,3-Dihydroxy-3-methylpentanoate <=> (S)-3-Methyl-2-oxopentanoic acid. (R)-2,3-Dihydroxy-3-methylpentanoate <=> (S)-3-Methyl-2-oxopentanoic acid + H2O (R05070, EC 4.2.1.9). Catalysed by dihydroxy-acid dehydratase: ilvD.
Step 10: (S)-3-Methyl-2-oxopentanoic acid <=> L-Isoleucine. L-Isoleucine + 2-Oxoglutarate <=> (S)-3-Methyl-2-oxopentanoic acid + L-Glutamate (R02199, EC 2.6.1.42). Catalysed by branched-chain amino acid aminotransferase: KEM63_03660.

Reaction sequence 7
Step 1: alpha-D-Glucose <=> alpha-D-Glucose 6-phosphate. Polyphosphate + alpha-D-Glucose <=> Polyphosphate + alpha-D-Glucose 6-phosphate (R02189, EC 2.7.1.63). Catalysed by polyphosphate glucokinase: KEM63_11235.
Step 2: alpha-D-Glucose 6-phosphate <=> D-Fructose 6-phosphate (R13199, EC 5.3.1.9). Catalysed by glucose-6-phosphate isomerase: pgi (KEM63_05780).
Step 3: D-Fructose 6-phosphate <=> D-Fructose 1,6-bisphosphate. ATP + D-Fructose 6-phosphate <=> ADP + D-Fructose 1,6-bisphosphate (R00756, EC 2.7.1.11). Catalysed by ATP-dependent phosphofructokinase / diphosphate-dependent phosphofructokinase: KEM63_04075.
Step 4: D-Fructose 1,6-bisphosphate <=> Glycerone phosphate + D-Glyceraldehyde 3-phosphate (R01068, EC 4.1.2.13). Catalysed by fructose-bisphosphate aldolase, class II: fba (KEM63_02085).
Step 5: Glycerone phosphate <=> D-Glyceraldehyde 3-phosphate. D-Glyceraldehyde 3-phosphate <=> Glycerone phosphate (R01015, EC 5.3.1.1). Catalysed by triosephosphate isomerase (TIM): tpiA (KEM63_14505).
Step 6: D-Glyceraldehyde 3-phosphate <=> 3-Phospho-D-glyceroyl phosphate. D-Glyceraldehyde 3-phosphate + Orthophosphate + NAD+ <=> 3-Phospho-D-glyceroyl phosphate + NADH + H+ (R01061, EC 1.2.1.12). Catalysed by glyceraldehyde 3-phosphate dehydrogenase (phosphorylating): KEM63_09055.
Step 7: 3-Phospho-D-glyceroyl phosphate <=> 3-Phospho-D-glycerate. ATP + 3-Phospho-D-glycerate <=> ADP + 3-Phospho-D-glyceroyl phosphate (R01512, EC 2.7.2.3). Catalysed by phosphoglycerate kinase: KEM63_02080.
Step 8: 3-Phospho-D-glycerate <=> 2-Phospho-D-glycerate. 2-Phospho-D-glycerate <=> 3-Phospho-D-glycerate (R01518, EC 5.4.2.12). Catalysed by 2,3-bisphosphoglycerate-independent phosphoglycerate mutase: gpmI (KEM63_01070).
Step 9: 2-Phospho-D-glycerate <=> Phosphoenolpyruvate. 2-Phospho-D-glycerate <=> Phosphoenolpyruvate + H2O (R00658, EC 4.2.1.11). Catalysed by enolase 1/2/3: eno (KEM63_12755).
Step 10: Phosphoenolpyruvate <=> Pyruvate. ATP + Pyruvate <=> ADP + Phosphoenolpyruvate (R00200, EC 2.7.1.40). Catalysed by pyruvate kinase: pyk (KEM63_04915).

Reaction sequence 8
Step 1: L-Aspartate <=> 4-Phospho-L-aspartate. ATP + L-Aspartate <=> ADP + 4-Phospho-L-aspartate (R00480, EC 2.7.2.4). Catalysed by aspartate kinase: KEM63_04670, KEM63_11615.
Step 2: 4-Phospho-L-aspartate <=> L-Aspartate 4-semialdehyde. L-Aspartate 4-semialdehyde + Orthophosphate + NADP+ <=> 4-Phospho-L-aspartate + NADPH + H+ (R02291, EC 1.2.1.11). Catalysed by aspartate-semialdehyde dehydrogenase: asd (KEM63_07100), KEM63_07105.
Step 3: L-Aspartate 4-semialdehyde <=> (2S,4S)-4-Hydroxy-2,3,4,5-tetrahydrodipicolinate. L-Aspartate 4-semialdehyde + Pyruvate <=> (2S,4S)-4-Hydroxy-2,3,4,5-tetrahydrodipicolinate + H2O (R10147, EC 4.3.3.7). Catalysed by 4-hydroxy-tetrahydrodipicolinate synthase: KEM63_11845.
Step 4: (2S,4S)-4-Hydroxy-2,3,4,5-tetrahydrodipicolinate <=> 2,3,4,5-Tetrahydrodipicolinate. 2,3,4,5-Tetrahydrodipicolinate + NAD+ + H2O <=> (2S,4S)-4-Hydroxy-2,3,4,5-tetrahydrodipicolinate + NADH + H+ (R04198, EC 1.17.1.8). Catalysed by 4-hydroxy-tetrahydrodipicolinate reductase: dapB (KEM63_14560). Alternatively: 2,3,4,5-Tetrahydrodipicolinate + NADP+ + H2O <=> (2S,4S)-4-Hydroxy-2,3,4,5-tetrahydrodipicolinate + NADPH + H+ (R04199, EC 1.17.1.8). Catalysed by 4-hydroxy-tetrahydrodipicolinate reductase: dapB.
Step 5: 2,3,4,5-Tetrahydrodipicolinate <=> N-Succinyl-2-L-amino-6-oxoheptanedioate. Succinyl-CoA + 2,3,4,5-Tetrahydrodipicolinate + H2O <=> CoA + N-Succinyl-2-L-amino-6-oxoheptanedioate (R04365, EC 2.3.1.117). Catalysed by 2,3,4,5-tetrahydropyridine-2,6-dicarboxylate N-succinyltransferase: dapD (KEM63_12880).
Step 6: N-Succinyl-2-L-amino-6-oxoheptanedioate <=> N-Succinyl-LL-2,6-diaminoheptanedioate. N-Succinyl-LL-2,6-diaminoheptanedioate + 2-Oxoglutarate <=> N-Succinyl-2-L-amino-6-oxoheptanedioate + L-Glutamate (R04475, EC 2.6.1.17). Catalysed by N-succinyldiaminopimelate aminotransferase: dapC (KEM63_12870).
Step 7: N-Succinyl-LL-2,6-diaminoheptanedioate <=> LL-2,6-Diaminoheptanedioate. N-Succinyl-LL-2,6-diaminoheptanedioate + H2O <=> Succinate + LL-2,6-Diaminoheptanedioate (R02734, EC 3.5.1.18). Catalysed by succinyl-diaminopimelate desuccinylase: dapE (KEM63_12895).
Step 8: LL-2,6-Diaminoheptanedioate <=> meso-2,6-Diaminoheptanedioate (R02735, EC 5.1.1.7). Catalysed by diaminopimelate epimerase: dapF (KEM63_00645).
Step 9: meso-2,6-Diaminoheptanedioate <=> L-Lysine. meso-2,6-Diaminoheptanedioate <=> L-Lysine + CO2 (R00451, EC 4.1.1.20). Catalysed by diaminopimelate decarboxylase: lysA (KEM63_00650), KEM63_07185.

Reaction sequence 9 (genes listed for only part of it)
Step 1: L-Glutamate <=> L-Glutamyl-tRNA(Glu). tRNA(Glu) + L-Glutamate + ATP <=> L-Glutamyl-tRNA(Glu) + Diphosphate + AMP (R05578, EC 6.1.1.17). Catalysed by glutamyl-tRNA synthetase: KEM63_05990.
Step 2: L-Glutamyl-tRNA(Glu) <=> (S)-4-Amino-5-oxopentanoate. L-Glutamyl-tRNA(Glu) + NADPH + H+ <=> (S)-4-Amino-5-oxopentanoate + tRNA(Glu) + NADP+ (R04109, EC 1.2.1.70). Catalysed by glutamyl-tRNA reductase: KEM63_14140.
Step 3: (S)-4-Amino-5-oxopentanoate <=> 5-Aminolevulinate. 5-Aminolevulinate <=> (S)-4-Amino-5-oxopentanoate (R02272, EC 5.4.3.8). Catalysed by glutamate-1-semialdehyde 2,1-aminomutase: hemL (KEM63_04275).
Step 4: 5-Aminolevulinate <=> Porphobilinogen. 2 5-Aminolevulinate <=> Porphobilinogen + 2 H2O (R00036, EC 4.2.1.24). Catalysed by porphobilinogen synthase: hemB (KEM63_01005).
Step 5: Porphobilinogen <=> Hydroxymethylbilane. 4 Porphobilinogen + H2O <=> Hydroxymethylbilane + 4 Ammonia (R00084, EC 2.5.1.61). Catalysed by hydroxymethylbilane synthase: hemC (KEM63_00955).
Step 6: Hydroxymethylbilane <=> Uroporphyrinogen III. Hydroxymethylbilane <=> Uroporphyrinogen III + H2O (R03165, EC 4.2.1.75). Catalysed by uroporphyrinogen-III synthase: KEM63_00960, KEM63_03515.
Step 7: Uroporphyrinogen III <=> Coproporphyrinogen III. Uroporphyrinogen III <=> Coproporphyrinogen III + 4 CO2 (R03197, EC 4.1.1.37). Catalysed by uroporphyrinogen decarboxylase: hemE (KEM63_01685).
Step 8: Coproporphyrinogen III <=> Protoporphyrinogen IX. Coproporphyrinogen III + Oxygen <=> Protoporphyrinogen IX + 2 CO2 + 2 H2O (R03220, EC 1.3.3.3). Catalysed by coproporphyrinogen III oxidase: hemF (KEM63_00100). Alternatively: Coproporphyrinogen III + 2 S-Adenosyl-L-methionine <=> Protoporphyrinogen IX + 2 CO2 + 2 L-Methionine + 2 5'-Deoxyadenosine (R06895, EC 1.3.98.3). Catalysed by oxygen-independent coproporphyrinogen III oxidase: hemN (KEM63_05185).
Step 9: Protoporphyrinogen IX <=> Protoporphyrin. Reaction R03222 or R09489 or R12605.
Step 10: Protoporphyrin <=> Heme. Protoporphyrin + Fe2+ <=> Heme + 2 H+ (R00310, EC 4.98.1.1). Catalysed by protoporphyrin/coproporphyrin ferrochelatase: hemH (KEM63_14075).

Reaction sequence 10
Step 1: Cob(II)yrinate a,c diamide <=> Adenosyl cobyrinate a,c diamide. 2 ATP + 2 Cob(II)yrinate a,c diamide + [Reduced NADPH---hemoprotein reductase] <=> 2 Triphosphate + 2 Adenosyl cobyrinate a,c diamide + [Oxidized NADPH---hemoprotein reductase] (R12184, EC 2.5.1.17). Catalysed by cob(I)alamin adenosyltransferase: KEM63_12570; cob(I)alamin adenosyltransferase: cobO (KEM63_09680).
Step 2: Adenosyl cobyrinate a,c diamide <=> Adenosyl cobyrinate hexaamide. Adenosyl cobyrinate a,c diamide + 4 L-Glutamine + 4 ATP + 4 H2O <=> Adenosyl cobyrinate hexaamide + 4 L-Glutamate + 4 Orthophosphate + 4 ADP (R05225, EC 6.3.5.10). Catalysed by adenosylcobyric acid synthase: KEM63_09650.
Step 3: Adenosyl cobyrinate hexaamide <=> Adenosyl cobinamide. ATP + Adenosyl cobyrinate hexaamide + (R)-1-Aminopropan-2-ol <=> ADP + Orthophosphate + Adenosyl cobinamide (R07302, EC 6.3.1.10). Catalysed by adenosylcobinamide-phosphate synthase: KEM63_09660.
Step 4: Adenosyl cobinamide <=> Adenosyl cobinamide phosphate. Adenosyl cobinamide + ATP <=> Adenosyl cobinamide phosphate + ADP (R05221, EC 2.7.1.156). Catalysed by adenosylcobinamide kinase / adenosylcobinamide-phosphate guanylyltransferase: cobU (KEM63_09645). Alternatively: Adenosyl cobinamide + GTP <=> Adenosyl cobinamide phosphate + GDP (R06558, EC 2.7.1.156). Catalysed by adenosylcobinamide kinase / adenosylcobinamide-phosphate guanylyltransferase: cobU.
- Alternative to steps 3-4: Adenosyl cobyrinate hexaamide <=> Adenosyl cobinamide phosphate. Adenosyl cobyrinate hexaamide + D-1-Aminopropan-2-ol O-phosphate + ATP <=> Adenosyl cobinamide phosphate + ADP + Orthophosphate (R06529, EC 6.3.1.10). Catalysed by adenosylcobinamide-phosphate synthase: KEM63_09660.
Step 5: Adenosyl cobinamide phosphate <=> Adenosine-GDP-cobinamide. Adenosyl cobinamide phosphate + GTP <=> Adenosine-GDP-cobinamide + Diphosphate (R05222, EC 2.7.7.62). Catalysed by adenosylcobinamide kinase / adenosylcobinamide-phosphate guanylyltransferase: cobU.
Step 6: New starting compound: Dimethylbenzimidazole <=> N1-(5-Phospho-alpha-D-ribosyl)-5,6-dimethylbenzimidazole. Nicotinate D-ribonucleotide + Dimethylbenzimidazole <=> Nicotinate + N1-(5-Phospho-alpha-D-ribosyl)-5,6-dimethylbenzimidazole + H+ (R04148, EC 2.4.2.21). Catalysed by nicotinate-nucleotide--dimethylbenzimidazole phosphoribosyltransferase: cobT (KEM63_09640).
Step 7: N1-(5-Phospho-alpha-D-ribosyl)-5,6-dimethylbenzimidazole <=> alpha-Ribazole. N1-(5-Phospho-alpha-D-ribosyl)-5,6-dimethylbenzimidazole + H2O <=> alpha-Ribazole + Orthophosphate (R04594, EC 3.1.3.73). Catalysed by alpha-ribazole phosphatase: KEM63_09635.
Step 8: Adenosine-GDP-cobinamide + alpha-Ribazole <=> Cobamide coenzyme. Cobamide coenzyme + GMP <=> Adenosine-GDP-cobinamide + alpha-Ribazole (R05223, EC 2.7.8.26). Catalysed by adenosylcobinamide-GDP ribazoletransferase: KEM63_09630.

Reaction sequence 11
Step 1: Malonyl-[acyl-carrier protein] <=> Malonyl-[acp] methyl ester. S-Adenosyl-L-methionine + Malonyl-[acyl-carrier protein] <=> S-Adenosyl-L-homocysteine + Malonyl-[acp] methyl ester (R09543, EC 2.1.1.197). Catalysed by malonyl-CoA O-methyltransferase: bioC (KEM63_13730).
Step 2: Malonyl-[acp] methyl ester <=> 3-Ketoglutaryl-[acp] methyl ester. Malonyl-[acp] methyl ester + Malonyl-[acyl-carrier protein] <=> 3-Ketoglutaryl-[acp] methyl ester + CO2 + Acyl-carrier protein (R10115, EC 2.3.1.179, 2.3.1.41). Catalysed by 3-oxoacyl-[acyl-carrier-protein] synthase I: fabB; 3-oxoacyl-[acyl-carrier-protein] synthase II: fabF.
Step 3: 3-Ketoglutaryl-[acp] methyl ester <=> 3-Hydroxyglutaryl-[acp] methyl ester. 3-Ketoglutaryl-[acp] methyl ester + NADPH + H+ <=> 3-Hydroxyglutaryl-[acp] methyl ester + NADP+ (R10116, EC 1.1.1.100). Catalysed by 3-oxoacyl-[acyl-carrier protein] reductase: KEM63_00590, KEM63_07825, fabG, KEM63_09360, KEM63_12525.
Step 4: 3-Hydroxyglutaryl-[acp] methyl ester <=> Enoylglutaryl-[acp] methyl ester. 3-Hydroxyglutaryl-[acp] methyl ester <=> Enoylglutaryl-[acp] methyl ester + H2O (R10117, EC 4.2.1.59). Catalysed by 3-hydroxyacyl-[acyl-carrier-protein] dehydratase: fabZ.
Step 5: Enoylglutaryl-[acp] methyl ester <=> Glutaryl-[acp] methyl ester. Enoylglutaryl-[acp] methyl ester + NADPH + H+ <=> Glutaryl-[acp] methyl ester + NADP+ (R10118, EC 1.3.1.10). Catalysed by enoyl-[acyl-carrier protein] reductase I: KEM63_09305.
Step 6: Glutaryl-[acp] methyl ester <=> 3-Ketopimeloyl-[acp] methyl ester. Glutaryl-[acp] methyl ester + Malonyl-[acyl-carrier protein] <=> 3-Ketopimeloyl-[acp] methyl ester + CO2 + Acyl-carrier protein (R10119, EC 2.3.1.179, 2.3.1.41). Catalysed by 3-oxoacyl-[acyl-carrier-protein] synthase I: fabB; 3-oxoacyl-[acyl-carrier-protein] synthase II: fabF.
Step 7: 3-Ketopimeloyl-[acp] methyl ester <=> 3-Hydroxypimeloyl-[acp] methyl ester. 3-Ketopimeloyl-[acp] methyl ester + NADPH + H+ <=> 3-Hydroxypimeloyl-[acp] methyl ester + NADP+ (R10120, EC 1.1.1.100). Catalysed by 3-oxoacyl-[acyl-carrier protein] reductase: KEM63_00590, KEM63_07825, fabG, KEM63_09360, KEM63_12525.
Step 8: 3-Hydroxypimeloyl-[acp] methyl ester <=> Enoylpimeloyl-[acp] methyl ester. 3-Hydroxypimeloyl-[acp] methyl ester <=> Enoylpimeloyl-[acp] methyl ester + H2O (R10121, EC 4.2.1.59). Catalysed by 3-hydroxyacyl-[acyl-carrier-protein] dehydratase: fabZ.
Step 9: Enoylpimeloyl-[acp] methyl ester <=> Pimeloyl-[acyl-carrier protein] methyl ester. Enoylpimeloyl-[acp] methyl ester + NADPH + H+ <=> Pimeloyl-[acyl-carrier protein] methyl ester + NADP+ (R10122, EC 1.3.1.10). Catalysed by enoyl-[acyl-carrier protein] reductase I: KEM63_09305.
Step 10: Pimeloyl-[acyl-carrier protein] methyl ester <=> Pimeloyl-[acyl-carrier protein]. Pimeloyl-[acyl-carrier protein] methyl ester + H2O <=> Pimeloyl-[acyl-carrier protein] + Methanol (R09725, EC 3.1.1.85). Catalysed by pimeloyl-[acyl-carrier protein] methyl ester esterase: KEM63_13735.

Reaction sequence 12
Step 1: GTP <=> 2,5-Diamino-6-(5-phospho-D-ribosylamino)pyrimidin-4(3H)-one. GTP + 4 H2O <=> Formate + 2,5-Diamino-6-(5-phospho-D-ribosylamino)pyrimidin-4(3H)-one + 2 Orthophosphate (R00425, EC 3.5.4.25). Catalysed by GTP cyclohydrolase II: ribA (KEM63_15130); 3,4-dihydroxy 2-butanone 4-phosphate synthase / GTP cyclohydrolase II: ribB (KEM63_15160).
Step 2: 2,5-Diamino-6-(5-phospho-D-ribosylamino)pyrimidin-4(3H)-one <=> 5-Amino-6-(5'-phosphoribosylamino)uracil. 2,5-Diamino-6-(5-phospho-D-ribosylamino)pyrimidin-4(3H)-one + H2O <=> 5-Amino-6-(5'-phosphoribosylamino)uracil + Ammonia (R03459, EC 3.5.4.26). Catalysed by diaminohydroxyphosphoribosylaminopyrimidine deaminase / 5-amino-6-(5-phosphoribosylamino)uracil reductase: ribD (KEM63_15175).
Step 3: 5-Amino-6-(5'-phosphoribosylamino)uracil <=> 5-Amino-6-(5'-phospho-D-ribitylamino)uracil. 5-Amino-6-(5'-phospho-D-ribitylamino)uracil + NADP+ <=> 5-Amino-6-(5'-phosphoribosylamino)uracil + NADPH + H+ (R03458, EC 1.1.1.193). Catalysed by diaminohydroxyphosphoribosylaminopyrimidine deaminase / 5-amino-6-(5-phosphoribosylamino)uracil reductase: ribD.
Step 4: 5-Amino-6-(5'-phospho-D-ribitylamino)uracil <=> 5-Amino-6-(1-D-ribitylamino)uracil. 5-Amino-6-(5'-phospho-D-ribitylamino)uracil + H2O <=> 5-Amino-6-(1-D-ribitylamino)uracil + Orthophosphate (R07280, EC 3.1.3.104). Catalysed by FMN hydrolase / 5-amino-6-(5-phospho-D-ribitylamino)uracil phosphatase: KEM63_00630.
Step 5: New starting compound: D-Ribulose 5-phosphate <=> L-3,4-Dihydroxybutan-2-one 4-phosphate. D-Ribulose 5-phosphate <=> L-3,4-Dihydroxybutan-2-one 4-phosphate + Formate (R07281, EC 4.1.99.12). Catalysed by 3,4-dihydroxy 2-butanone 4-phosphate synthase / GTP cyclohydrolase II: ribB.
Step 6: 5-Amino-6-(1-D-ribitylamino)uracil + L-3,4-Dihydroxybutan-2-one 4-phosphate <=> 6,7-Dimethyl-8-(D-ribityl)lumazine. 5-Amino-6-(1-D-ribitylamino)uracil + L-3,4-Dihydroxybutan-2-one 4-phosphate <=> 6,7-Dimethyl-8-(D-ribityl)lumazine + 2 H2O + Orthophosphate (R04457, EC 2.5.1.78). Catalysed by 6,7-dimethyl-8-ribityllumazine synthase: ribE (KEM63_15155).
Step 7: 6,7-Dimethyl-8-(D-ribityl)lumazine <=> Riboflavin. 2 6,7-Dimethyl-8-(D-ribityl)lumazine <=> Riboflavin + 5-Amino-6-(1-D-ribitylamino)uracil (R00066, EC 2.5.1.9). Catalysed by riboflavin synthase: KEM63_15165.
Step 8: Riboflavin <=> FMN. ATP + Riboflavin <=> ADP + FMN (R00549, EC 2.7.1.26). Catalysed by riboflavin kinase / FMN adenylyltransferase: ribF (KEM63_03405).
Step 9: FMN <=> FAD. ATP + FMN <=> Diphosphate + FAD (R00161, EC 2.7.7.2). Catalysed by riboflavin kinase / FMN adenylyltransferase: ribF.

Reaction sequence 13 (genes listed for only part of it)
Step 1: 5-Phospho-alpha-D-ribose 1-diphosphate <=> 1-(5-Phospho-D-ribosyl)-ATP. 1-(5-Phospho-D-ribosyl)-ATP + Diphosphate <=> ATP + 5-Phospho-alpha-D-ribose 1-diphosphate (R01071, EC 2.4.2.17). Catalysed by ATP phosphoribosyltransferase: KEM63_13605.
Step 2: 1-(5-Phospho-D-ribosyl)-ATP <=> Phosphoribosyl-AMP. 1-(5-Phospho-D-ribosyl)-ATP + H2O <=> Phosphoribosyl-AMP + Diphosphate (R04035, EC 3.6.1.31). Catalysed by phosphoribosyl-ATP pyrophosphohydrolase: KEM63_15680.
Step 3: Phosphoribosyl-AMP <=> 5-(5-Phospho-D-ribosylaminoformimino)-1-(5-phosphoribosyl)-imidazole-4-carboxamide. Phosphoribosyl-AMP + H2O <=> 5-(5-Phospho-D-ribosylaminoformimino)-1-(5-phosphoribosyl)-imidazole-4-carboxamide (R04037, EC 3.5.4.19). Catalysed by phosphoribosyl-AMP cyclohydrolase: hisI (KEM63_15675).
Step 4: 5-(5-Phospho-D-ribosylaminoformimino)-1-(5-phosphoribosyl)-imidazole-4-carboxamide <=> N-(5'-Phospho-D-1'-ribulosylformimino)-5-amino-1-(5''-phospho-D-ribosyl)-4-imidazolecarboxamide (R04640, EC 5.3.1.16). Catalysed by phosphoribosylformimino-5-aminoimidazole carboxamide ribotide isomerase: hisA (KEM63_01095).
Step 5: N-(5'-Phospho-D-1'-ribulosylformimino)-5-amino-1-(5''-phospho-D-ribosyl)-4-imidazolecarboxamide <=> D-erythro-1-(Imidazol-4-yl)glycerol 3-phosphate. N-(5'-Phospho-D-1'-ribulosylformimino)-5-amino-1-(5''-phospho-D-ribosyl)-4-imidazolecarboxamide + L-Glutamine <=> D-erythro-1-(Imidazol-4-yl)glycerol 3-phosphate + 1-(5'-Phosphoribosyl)-5-amino-4-imidazolecarboxamide + L-Glutamate (R04558, EC 4.3.2.10). Catalysed by imidazole glycerol-phosphate synthase subunit HisF: hisF (KEM63_01090); imidazole glycerol-phosphate synthase subunit HisH: hisH (KEM63_01100).
Step 6: D-erythro-1-(Imidazol-4-yl)glycerol 3-phosphate <=> 3-(Imidazol-4-yl)-2-oxopropyl phosphate. D-erythro-1-(Imidazol-4-yl)glycerol 3-phosphate <=> 3-(Imidazol-4-yl)-2-oxopropyl phosphate + H2O (R03457, EC 4.2.1.19). Catalysed by imidazoleglycerol-phosphate dehydratase: hisB (KEM63_01105).
Step 7: 3-(Imidazol-4-yl)-2-oxopropyl phosphate <=> L-Histidinol phosphate. L-Histidinol phosphate + 2-Oxoglutarate <=> 3-(Imidazol-4-yl)-2-oxopropyl phosphate + L-Glutamate (R03243, EC 2.6.1.9). Catalysed by histidinol-phosphate aminotransferase: KEM63_10940, KEM63_13595.
Step 8: L-Histidinol phosphate <=> L-Histidinol. Reaction R03013.
Step 9: L-Histidinol <=> L-Histidinal. L-Histidinol + NAD+ <=> L-Histidinal + NADH + H+ (R03012, EC 1.1.1.23). Catalysed by histidinol dehydrogenase: hisD (KEM63_13600).
Step 10: L-Histidinal <=> L-Histidine. L-Histidinal + H2O + NAD+ <=> L-Histidine + NADH + H+ (R01163, EC 1.1.1.23). Catalysed by histidinol dehydrogenase: hisD.

Reaction sequence 14
Step 1: Chorismate <=> 4-Hydroxybenzoate. 4-Hydroxybenzoate + Pyruvate <=> Chorismate (R01302, EC 4.1.3.40). Catalysed by chorismate lyase: KEM63_16455.
Step 2: 4-Hydroxybenzoate + all-trans-Polyprenyl diphosphate <=> 4-Hydroxy-3-polyprenylbenzoate. all-trans-Polyprenyl diphosphate + 4-Hydroxybenzoate <=> 4-Hydroxy-3-polyprenylbenzoate + Diphosphate (R05000, EC 2.5.1.39). Catalysed by 4-hydroxybenzoate polyprenyltransferase: ubiA (KEM63_16460).
Step 3: 4-Hydroxy-3-polyprenylbenzoate <=> 2-Polyprenylphenol. 2-Polyprenylphenol + CO2 <=> 4-Hydroxy-3-polyprenylbenzoate (R04985, EC 4.1.1.98). Catalysed by 4-hydroxy-3-polyprenylbenzoate decarboxylase: ubiD (KEM63_00980); flavin prenyltransferase: KEM63_04085.
Step 4: 2-Polyprenylphenol <=> 2-Polyprenyl-6-hydroxyphenol. 2-Polyprenylphenol + NADPH + H+ + Oxygen <=> 2-Polyprenyl-6-hydroxyphenol + NADP+ + H2O (R08768, EC 1.14.13.240). Catalysed by 2-polyprenylphenol 6-hydroxylase: KEM63_02360.
Step 5: 2-Polyprenyl-6-hydroxyphenol <=> 2-Polyprenyl-6-methoxyphenol. 2-Polyprenyl-6-hydroxyphenol + S-Adenosyl-L-methionine <=> 2-Polyprenyl-6-methoxyphenol + S-Adenosyl-L-homocysteine (R08769, EC 2.1.1.222). Catalysed by 2-polyprenyl-6-hydroxyphenyl methylase / 3-demethylubiquinone-9 3-methyltransferase: ubiG (KEM63_10970).
Step 6: 2-Polyprenyl-6-methoxyphenol <=> 2-Methoxy-6-all-trans-polyprenyl-1,4-benzoquinol. 2-Polyprenyl-6-methoxyphenol + Oxygen <=> 2-Methoxy-6-all-trans-polyprenyl-1,4-benzoquinol + H2O (R12658, EC 1.14.13.-). Catalysed by 2-octaprenyl-6-methoxyphenol hydroxylase: ubiH (KEM63_02355).
Step 7: 2-Methoxy-6-all-trans-polyprenyl-1,4-benzoquinol <=> 5-Methoxy-2-methyl-3-(all-trans-polyprenyl)benzene-1,4-diol. S-Adenosyl-L-methionine + 2-Methoxy-6-all-trans-polyprenyl-1,4-benzoquinol <=> S-Adenosyl-L-homocysteine + 5-Methoxy-2-methyl-3-(all-trans-polyprenyl)benzene-1,4-diol (R09737, EC 2.1.1.201). Catalysed by demethylmenaquinone methyltransferase / 2-methoxy-6-polyprenyl-1,4-benzoquinol methylase: ubiE (KEM63_15660).
Step 8: 5-Methoxy-2-methyl-3-(all-trans-polyprenyl)benzene-1,4-diol <=> 3-Demethylubiquinol. 5-Methoxy-2-methyl-3-(all-trans-polyprenyl)benzene-1,4-diol + Reduced acceptor + Oxygen <=> 3-Demethylubiquinol + Acceptor + H2O (R12067, EC 1.14.99.60). Catalysed by 3-demethoxyubiquinol 3-hydroxylase: coq7 (KEM63_15070).
Step 9: 3-Demethylubiquinol <=> Ubiquinol. S-Adenosyl-L-methionine + 3-Demethylubiquinol <=> S-Adenosyl-L-homocysteine + Ubiquinol (R12657, EC 2.1.1.64). Catalysed by 2-polyprenyl-6-hydroxyphenyl methylase / 3-demethylubiquinone-9 3-methyltransferase: ubiG.

Reaction sequence 15
Step 1: D-Glyceraldehyde 3-phosphate + Pyruvate <=> 1-Deoxy-D-xylulose 5-phosphate. Pyruvate + D-Glyceraldehyde 3-phosphate <=> 1-Deoxy-D-xylulose 5-phosphate + CO2 (R05636, EC 2.2.1.7). Catalysed by 1-deoxy-D-xylulose-5-phosphate synthase: dxs (KEM63_15110).
Step 2: 1-Deoxy-D-xylulose 5-phosphate <=> 2-C-Methyl-D-erythritol 4-phosphate. 2-C-Methyl-D-erythritol 4-phosphate + NADP+ <=> 1-Deoxy-D-xylulose 5-phosphate + NADPH + H+ (R05688, EC 1.1.1.267). Catalysed by 1-deoxy-D-xylulose-5-phosphate reductoisomerase: ispC (KEM63_12825).
Step 3: 2-C-Methyl-D-erythritol 4-phosphate <=> 4-(Cytidine 5'-diphospho)-2-C-methyl-D-erythritol. 2-C-Methyl-D-erythritol 4-phosphate + CTP <=> 4-(Cytidine 5'-diphospho)-2-C-methyl-D-erythritol + Diphosphate (R05633, EC 2.7.7.60). Catalysed by 2-C-methyl-D-erythritol 4-phosphate cytidylyltransferase: ispD (KEM63_12745).
Step 4: 4-(Cytidine 5'-diphospho)-2-C-methyl-D-erythritol <=> 2-Phospho-4-(cytidine 5'-diphospho)-2-C-methyl-D-erythritol. 4-(Cytidine 5'-diphospho)-2-C-methyl-D-erythritol + ATP <=> 2-Phospho-4-(cytidine 5'-diphospho)-2-C-methyl-D-erythritol + ADP (R05634, EC 2.7.1.148). Catalysed by 4-diphosphocytidyl-2-C-methyl-D-erythritol kinase: ispE (KEM63_14155).
Step 5: 2-Phospho-4-(cytidine 5'-diphospho)-2-C-methyl-D-erythritol <=> 2-C-Methyl-D-erythritol 2,4-cyclodiphosphate. 2-Phospho-4-(cytidine 5'-diphospho)-2-C-methyl-D-erythritol <=> 2-C-Methyl-D-erythritol 2,4-cyclodiphosphate + CMP (R05637, EC 4.6.1.12). Catalysed by 2-C-methyl-D-erythritol 2,4-cyclodiphosphate synthase: ispF (KEM63_04790).
Step 6: 2-C-Methyl-D-erythritol 2,4-cyclodiphosphate <=> 1-Hydroxy-2-methyl-2-butenyl 4-diphosphate. 2-C-Methyl-D-erythritol 2,4-cyclodiphosphate + 2 Reduced ferredoxin <=> 1-Hydroxy-2-methyl-2-butenyl 4-diphosphate + H2O + 2 Oxidized ferredoxin (R08689, EC 1.17.7.1). Catalysed by (E)-4-hydroxy-3-methylbut-2-enyl-diphosphate synthase: ispG (KEM63_03030). Alternatively: 1-Hydroxy-2-methyl-2-butenyl 4-diphosphate + H2O + Oxidized flavodoxin <=> 2-C-Methyl-D-erythritol 2,4-cyclodiphosphate + Reduced flavodoxin (R10859, EC 1.17.7.3). Catalysed by (E)-4-hydroxy-3-methylbut-2-enyl-diphosphate synthase: ispG.
Step 7: 1-Hydroxy-2-methyl-2-butenyl 4-diphosphate <=> Isopentenyl diphosphate. 1-Hydroxy-2-methyl-2-butenyl 4-diphosphate + 2 Reduced ferredoxin + 2 H+ <=> Isopentenyl diphosphate + 2 Oxidized ferredoxin + H2O (R05884, EC 1.17.7.4). Catalysed by 4-hydroxy-3-methylbut-2-en-1-yl diphosphate reductase: ispH (KEM63_03425).
Step 8: Isopentenyl diphosphate <=> Dimethylallyl diphosphate (R01123, EC 5.3.3.2). Catalysed by isopentenyl-diphosphate Delta-isomerase: fni (KEM63_01745).

Reaction sequence 16
Step 1: L-Glutamyl-tRNA(Glu) <=> (S)-4-Amino-5-oxopentanoate. Reaction R04109 (KEM63_14140), as in step 2 of reaction sequence 9.
Step 2: (S)-4-Amino-5-oxopentanoate <=> 5-Aminolevulinate. Reaction R02272 (hemL), as in step 3 of reaction sequence 9.
Step 3: 5-Aminolevulinate <=> Porphobilinogen. Reaction R00036 (hemB), as in step 4 of reaction sequence 9.
Step 4: Porphobilinogen <=> Hydroxymethylbilane. Reaction R00084 (hemC), as in step 5 of reaction sequence 9.
Step 5: Hydroxymethylbilane <=> Uroporphyrinogen III. Reaction R03165 (KEM63_00960, KEM63_03515), as in step 6 of reaction sequence 9.
Step 6: Uroporphyrinogen III <=> Precorrin 2. 2 S-Adenosyl-L-methionine + Uroporphyrinogen III <=> 2 S-Adenosyl-L-homocysteine + Precorrin 2 (R03194, EC 2.1.1.107). Catalysed by uroporphyrin-III C-methyltransferase / precorrin-2 dehydrogenase / sirohydrochlorin ferrochelatase: cobA (KEM63_08555); uroporphyrin-III C-methyltransferase: cobA (KEM63_06170); uroporphyrin-III C-methyltransferase: KEM63_00965.
Step 7: Precorrin 2 <=> Sirohydrochlorin. Precorrin 2 + NAD+ <=> Sirohydrochlorin + NADH + H+ (R03947, EC 1.3.1.76). Catalysed by uroporphyrin-III C-methyltransferase / precorrin-2 dehydrogenase / sirohydrochlorin ferrochelatase: cobA.
Step 8: Sirohydrochlorin <=> Siroheme. Siroheme + 2 H+ <=> Fe2+ + Sirohydrochlorin (R02864, EC 4.99.1.4). Catalysed by uroporphyrin-III C-methyltransferase / precorrin-2 dehydrogenase / sirohydrochlorin ferrochelatase: cobA.

Reaction sequence 17
Step 1: GTP <=> Formamidopyrimidine nucleoside triphosphate. Reaction R00428 (folE), as in step 1 of reaction sequence 3.
Step 2: Formamidopyrimidine nucleoside triphosphate <=> 2,5-Diaminopyrimidine nucleoside triphosphate. Reaction R05046 (folE), as in step 2 of reaction sequence 3.
Step 3: 2,5-Diaminopyrimidine nucleoside triphosphate <=> 2,5-Diamino-6-(5'-triphosphoryl-3',4'-trihydroxy-2'-oxopentyl)-amino-4-oxopyrimidine. Reaction R05048 (folE), as in step 3 of reaction sequence 3.
Step 4: 2,5-Diamino-6-(5'-triphosphoryl-3',4'-trihydroxy-2'-oxopentyl)-amino-4-oxopyrimidine <=> 7,8-Dihydroneopterin 3'-triphosphate. Reaction R04639 (folE), as in step 4 of reaction sequence 3.
Step 5: 7,8-Dihydroneopterin 3'-triphosphate <=> 6-Carboxy-5,6,7,8-tetrahydropterin. 7,8-Dihydroneopterin 3'-triphosphate + H2O <=> 6-Carboxy-5,6,7,8-tetrahydropterin + Acetaldehyde + Triphosphate (R09959, EC 4.1.2.50). Catalysed by 6-pyruvoyltetrahydropterin/6-carboxytetrahydropterin synthase: queD (KEM63_07210).
Step 6: 6-Carboxy-5,6,7,8-tetrahydropterin <=> 7-Carboxy-7-carbaguanine. 6-Carboxy-5,6,7,8-tetrahydropterin <=> 7-Carboxy-7-carbaguanine + Ammonia (R10002, EC 4.3.99.3). Catalysed by 7-carboxy-7-deazaguanine synthase: queE (KEM63_11940).
Step 7: 7-Carboxy-7-carbaguanine <=> 7-Cyano-7-carbaguanine. 2 ATP + Ammonia + 7-Carboxy-7-carbaguanine <=> 2 AMP + 2 Diphosphate + 7-Cyano-7-carbaguanine (R09978, EC 6.3.4.20). Catalysed by 7-cyano-7-deazaguanine synthase: queC (KEM63_11935).
Step 8: 7-Cyano-7-carbaguanine <=> 7-Aminomethyl-7-carbaguanine. 7-Aminomethyl-7-carbaguanine + 2 NADP+ <=> 7-Cyano-7-carbaguanine + 2 NADPH + 2 H+ (R07605, EC 1.7.1.13). Catalysed by 7-cyano-7-deazaguanine reductase: queF (KEM63_09805).

Reaction sequence 18
Step 1: Oxaloacetate + Propanoyl-CoA <=> 2-Methylcitrate. 2-Methylcitrate + CoA <=> Propanoyl-CoA + Oxaloacetate + H2O (R00931, EC 2.3.3.5). Catalysed by 2-methylcitrate synthase: prpC.
Step 2: 2-Methylcitrate <=> 2-Methyl-trans-aconitate. 2-Methylcitrate <=> 2-Methyl-trans-aconitate + H2O (R11263, EC 4.2.1.117). Catalysed by 2-methylcitrate dehydratase (2-methyl-trans-aconitate forming): acnD (KEM63_09370).
Step 3: 2-Methyl-trans-aconitate <=> (Z)-But-2-ene-1,2,3-tricarboxylate (R11264, EC 5.3.3.-). Catalysed by 2-methylaconitate isomerase: prpF (KEM63_09365).
Step 4: (Z)-But-2-ene-1,2,3-tricarboxylate <=> (2S,3R)-3-Hydroxybutane-1,2,3-tricarboxylate. (2S,3R)-3-Hydroxybutane-1,2,3-tricarboxylate <=> (Z)-But-2-ene-1,2,3-tricarboxylate + H2O (R04425, EC 4.2.1.99). Catalysed by aconitate hydratase 2 / 2-methylisocitrate dehydratase: acnB; aconitate hydratase A / 2-methylisocitrate dehydratase: acnA.
Step 5: (2S,3R)-3-Hydroxybutane-1,2,3-tricarboxylate <=> Succinate. (2S,3R)-3-Hydroxybutane-1,2,3-tricarboxylate <=> Pyruvate + Succinate (R00409, EC 4.1.3.30). Catalysed by isocitrate/methylisocitrate lyase: KEM63_07965; methylisocitrate lyase: prpB (KEM63_09380).
Step 6: Succinate <=> Fumarate. Reaction R02164 (KEM63_06065, KEM63_06070, sdhC, sdhD), as in step 8 of reaction sequence 5.
Step 7: Fumarate <=> (S)-Malate. Reaction R01082 (KEM63_04910, fumC), as in step 9 of reaction sequence 5.
Step 8: (S)-Malate <=> Oxaloacetate. Reaction R00361 (mqo), as in step 10 of reaction sequence 5.

Reaction sequence 19
Step 1: Phosphoenolpyruvate + D-Erythrose 4-phosphate <=> 2-Dehydro-3-deoxy-D-arabino-heptonate 7-phosphate. Phosphoenolpyruvate + D-Erythrose 4-phosphate + H2O <=> 2-Dehydro-3-deoxy-D-arabino-heptonate 7-phosphate + Orthophosphate (R01826, EC 2.5.1.54). Catalysed by 3-deoxy-7-phosphoheptulonate synthase: KEM63_09430, KEM63_09945, KEM63_10530.
Step 2: 2-Dehydro-3-deoxy-D-arabino-heptonate 7-phosphate <=> 3-Dehydroquinate. 2-Dehydro-3-deoxy-D-arabino-heptonate 7-phosphate <=> 3-Dehydroquinate + Orthophosphate (R03083, EC 4.2.3.4). Catalysed by 3-dehydroquinate synthase: aroB (KEM63_01665).
Step 3: 3-Dehydroquinate <=> 3-Dehydroshikimate. 3-Dehydroquinate <=> 3-Dehydroshikimate + H2O (R03084, EC 4.2.1.10). Catalysed by 3-dehydroquinate dehydratase II: aroQ (KEM63_04035).
Step 4: 3-Dehydroshikimate <=> Shikimate. Shikimate + NADP+ <=> 3-Dehydroshikimate + NADPH + H+ (R02413, EC 1.1.1.25). Catalysed by shikimate dehydrogenase: aroE (KEM63_00105).
Step 5: Shikimate <=> Shikimate 3-phosphate. ATP + Shikimate <=> ADP + Shikimate 3-phosphate (R02412, EC 2.7.1.71). Catalysed by shikimate kinase: aroK (KEM63_01660).
Step 6: Shikimate 3-phosphate <=> 5-O-(1-Carboxyvinyl)-3-phosphoshikimate. Phosphoenolpyruvate + Shikimate 3-phosphate <=> Orthophosphate + 5-O-(1-Carboxyvinyl)-3-phosphoshikimate (R03460, EC 2.5.1.19). Catalysed by cyclohexadieny/prephenate dehydrogenase / 3-phosphoshikimate 1-carboxyvinyltransferase: KEM63_10935.
Step 7: 5-O-(1-Carboxyvinyl)-3-phosphoshikimate <=> Chorismate. 5-O-(1-Carboxyvinyl)-3-phosphoshikimate <=> Chorismate + Orthophosphate (R01714, EC 4.2.3.5). Catalysed by chorismate synthase: aroC (KEM63_07030).

Reaction sequence 20
Step 1: D-Erythrose 4-phosphate <=> 4-Phospho-D-erythronate. D-Erythrose 4-phosphate + NAD+ + H2O <=> 4-Phospho-D-erythronate + NADH + H+ (R01825, EC 1.2.1.72). Catalysed by D-erythrose 4-phosphate dehydrogenase: epd (KEM63_02075).

Name of this pathway: Metabolic pathways - Pseudomonas nanhaiensis
KEGG pathway pnn01100
